Methionine and cysteine metabolism in an organism or community that the file does not name
Subsystem of Skeletal Muscle ['T3(81448)'] (ACabbia/tissueModels-distance), a genome-scale metabolic model of an organism or community that the file does not name. It holds 6 reactions and 12 genes.
The model file names no subsystems; reactions are grouped by the subsystem or pathway that their identifiers have in BiGG, VMH, KEGG or MetaCyc, so a group may be only a fragment of its pathway.

- S-adenosyl-L-homocysteine + water <-> adenosine + L-homocysteine in the cytoplasm. adenosylhomocysteinase, encoded by HGNC:343 or HGNC:344.
- 3-mercaptolactic acid + NAD(1-) <-> proton + 3-mercaptopyruvate + NADH(2-) in the cytoplasm. 3-Mercaptolactate:NAD+ oxidoreductase, encoded by HGNC:21481 or HGNC:28335 or HGNC:30866 or (HGNC:6535 and HGNC:6541) or HGNC:6535 or HGNC:6541 or HGNC:6544.
- water + dioxygen + hydrogensulfite -> hydrogen peroxide + sulfate in the mitochondrion. Sulfite:oxygen oxidoreductase Sulfur metabolism EC:1.8.3.1, encoded by HGNC:11460.
- hydrosulfide + proton + L-serine -> L-cysteine + water in the cytoplasm. L-Serine hydro-lyase (adding homocysteine) Glycine, serine and threonine metabolism EC:4.2.1.22, encoded by HGNC:1550.
- 2 L-cysteine + NADP(3-) <-> L-cystine + proton + NADPH(4-) in the cytoplasm. NADPH:CoA-glutathione oxidoreductase EC:1.8.1.9 (EC 1.8.1.10), encoded by HGNC:12437 or HGNC:18155.
- L-cysteine + 3 proton + sulfate <-> water + S-sulfo-L-cysteine in the cytoplasm. Formation of sulfocysteine, no gene assigned.

Genes: HGNC:343, HGNC:344, HGNC:21481, HGNC:28335, HGNC:30866, HGNC:6535, HGNC:6541, HGNC:6544, HGNC:12437, HGNC:18155, HGNC:11460, HGNC:1550